Path2Models BMID000000140931: Glycine, serine and threonine metabolism
Organism: Elusimicrobium minutum (strain Pei191)
24 reactions and 39 genes.
The model assigns no subsystems; reactions are grouped by the KEGG pathway of their KEGG reaction, so a group may be only a fragment of its pathway. Arrows are two-way because the pipeline did not curate directions.

- ATP + L-aspartate(1-) <=> 4-phosphonato-L-aspartic acid(2-) + ADP in the intracellular. ATP:L-aspartate 4-phosphotransferase (EC 2.7.2.4), encoded by Emin_0034 or MetaCyc_GHM0_35_MONOMER.
- H(+) + 4-phosphonato-L-aspartic acid(2-) + NADPH <=> L-aspartate 4-semialdehyde + NADP(+) + phosphate in the intracellular. L-Aspartate-4-semialdehyde:NADP+ oxidoreductase (phosphorylating) (EC 1.2.1.11), encoded by Emin_0035 or MetaCyc_GHM0_36_MONOMER.
- H(+) + NADH(2-) + L-aspartate 4-semialdehyde <=> L-homoserine zwitterion + NAD(+) in the intracellular. L-Homoserine:NAD+ oxidoreductase (EC 1.1.1.3), encoded by Emin_0284 or Emin_0860.
- H(+) + O-phosphonato-L-homoserine(2-) + ADP <=> ATP + L-homoserine zwitterion in the intracellular. ATP:L-homoserine O-phosphotransferase (EC 2.7.1.39), encoded by Emin_0858 or MetaCyc_GHM0_889_MONOMER.
- H(+) + L-aspartate 4-semialdehyde + NADPH <=> L-homoserine zwitterion + NADP(+) in the intracellular. L-homoserine:NADP+ oxidoreductase (EC 1.1.1.3), encoded by Emin_0284 or Emin_0860 or MetaCyc_GHM0_295_MONOMER or MetaCyc_GHM0_891_MONOMER.
- 2 H(+) + NADH(2-) + L-2-amino-3-oxobutanoate <=> L-threonine zwitterion + NAD(+) in the intracellular. L-threonine:NAD+ oxidoreductase (EC 1.1.1.103), encoded by Emin_0146 or MetaCyc_GHM0_152_MONOMER.
- H(+) + NADH(2-) + lipoylprotein <=> dihydrolipoylprotein + NAD(+) in the intracellular. dihydrolipoylprotein:NAD+ oxidoreductase (EC 1.8.1.4), encoded by Emin_1363.
- NH4(+) + dihydrolipoylprotein + (6R)-5,10-methylenetetrahydrofolate <=> (6S)-5,6,7,8-tetrahydrofolate + S(8)-aminomethyldihydrolipoylprotein in the intracellular. S-aminomethyldihydrolipoylprotein:(6S)-tetrahydrofolate aminomethyltransferase (ammonia-forming) (EC 2.1.2.10), encoded by Emin_1354 or Emin_1463.
- CO(2) + S(8)-aminomethyldihydrolipoylprotein <=> glycine + lipoylprotein in the intracellular. glycine:lipoylprotein oxidoreductase (decarboxylating and acceptor-aminomethylating) (EC 1.4.4.2), encoded by Emin_1351 or Emin_1352.
- (6R)-5,10-methylenetetrahydrofolate + H2O + glycine <=> L-serine + (6S)-5,6,7,8-tetrahydrofolate in the intracellular. 5,10-Methylenetetrahydrofolate:glycine hydroxymethyltransferase (EC 2.1.2.1), encoded by Emin_1463 or Emin_1354 or MetaCyc_GHM0_1506_MONOMER.
- NH4(+) + pyruvate <=> L-serine in the intracellular. L-serine ammonia-lyase (EC 4.2.1.13, 4.3.1.15, 4.3.1.17, 4.3.1.19), encoded by Emin_1327.
- H(+) + CMP + 3-sn-phosphatidyl-L-serine <=> a CDP-diacylglycerol + L-serine in the intracellular. CDP-diacylglycerol:L-serine 3-phosphatidyltransferase (EC 2.7.8.8), encoded by Emin_0117 or MetaCyc_GHM0_121_MONOMER.
- H2O + D-glyceraldehyde 3-phosphate + L-tryptophan zwitterion <=> L-serine + (1S,2R)-1-C-(indol-3-yl)glycerol 3-phosphate(2-) in the intracellular. L-serine hydro-lyase [adding 1-C-(indol-3-yl)glycerol 3-phosphate; L-tryptophan and glyceraldehyde-3-phosphate-forming] (EC 4.2.1.20), encoded by Emin_0551 or MetaCyc_GHM0_575_MONOMER.
- L-serine + glyoxylate <=> glycine + 3-hydroxypyruvate in the intracellular. L-Serine:glyoxylate aminotransferase (EC 2.6.1.45), encoded by Emin_1463.
- H(+) + CoA + L-2-amino-3-oxobutanoate <=> acetyl-CoA(4-) + glycine in the intracellular. Acetyl-CoA:glycine C-acetyltransferase (EC 2.3.1.29, 2.3.1.37), encoded by Emin_0147 or MetaCyc_GHM0_153_MONOMER or MetaCyc_GHM0_1220_MONOMER.
- H2O + O-phospho-L-serine <=> L-serine + phosphate in the intracellular. O-phospho-L-serine phosphohydrolase (EC 3.1.3.2, 3.1.3.26, 3.1.3.3, 3.1.3.8), no gene assigned.
- H2O + L-cystathionine dizwitterion <=> homocysteine zwitterion + L-serine in the intracellular. L-serine hydro-lyase (adding homocysteine; L-cystathionine-forming) (EC 4.2.1.22), encoded by MetaCyc_GHM0_25_MONOMER.
- H(+) + NADH(2-) + 3-phospho-hydroxypyruvate <=> 3-phospho-D-glycerate + NAD(+) in the intracellular. 3-Phospho-D-glycerate:NAD+ 2-oxidoreductase (EC 1.1.1.95), encoded by MetaCyc_GHM0_735_MONOMER.
- 3-phospho-D-glycerate <=> 2-phospho-D-glycerate in the intracellular. 2-Phospho-D-glycerate 2,3-phosphomutase (EC 5.4.2.1, 5.4.2.4), encoded by Emin_0287 or Emin_1340 or MetaCyc_GHM0_298_MONOMER or MetaCyc_GHM0_1377_MONOMER.
- H(+) + 3-phospho-D-glycerate + ADP <=> D-glycerate + ATP in the intracellular. ATP:(R)-glycerate 3-phosphotransferase (EC 2.7.1.31), encoded by Emin_0423 or MetaCyc_GHM0_443_MONOMER.
- O-phosphonato-L-homoserine(2-) + H2O <=> L-threonine zwitterion + phosphate in the intracellular. O-phospho-L-homoserine phosphate-lyase (adding water;L-threonine-forming) (EC 4.2.3.1, 4.2.99.2), encoded by Emin_0859 or Emin_1229 or MetaCyc_GHM0_890_MONOMER.
- 2-oxoglutarate + O-phospho-L-serine <=> 3-phospho-hydroxypyruvate + L-glutamate in the intracellular. 3-Phosphoserine:2-oxoglutarate aminotransferase (EC 2.6.1.52), encoded by Emin_0711 or MetaCyc_GHM0_736_MONOMER.
- H2O + L-cystathionine dizwitterion <=> NH4(+) + 2-oxobutanoate + L-cysteine zwitterion in the intracellular. L-cystathionine cysteine-lyase (deaminating; 2-oxobutanoate-forming) (EC 4.4.1.1), encoded by MetaCyc_GHM0_25_MONOMER.
- NH4(+) + hydrogen peroxide + methylglyoxal <=> ammonioacetone + H2O + dioxygen in the intracellular. aminoacetone:oxygen oxidoreductase(deaminating) (EC 1.4.3.21, 1.4.3.4), no gene assigned.

Genes: Emin_0287, Emin_1340, MetaCyc_GHM0_298_MONOMER, MetaCyc_GHM0_1377_MONOMER, Emin_0423, MetaCyc_GHM0_443_MONOMER, Emin_0034, MetaCyc_GHM0_35_MONOMER, Emin_0711, MetaCyc_GHM0_736_MONOMER, Emin_1463, Emin_1354, MetaCyc_GHM0_1506_MONOMER, Emin_0859, Emin_1229, MetaCyc_GHM0_890_MONOMER, Emin_0146, MetaCyc_GHM0_152_MONOMER, Emin_0147, MetaCyc_GHM0_153_MONOMER, MetaCyc_GHM0_1220_MONOMER, Emin_0035, MetaCyc_GHM0_36_MONOMER, Emin_1327, Emin_0858, MetaCyc_GHM0_889_MONOMER, Emin_1351, Emin_1352, Emin_0284, Emin_0860, MetaCyc_GHM0_295_MONOMER, MetaCyc_GHM0_891_MONOMER, Emin_1363, Emin_0117, MetaCyc_GHM0_121_MONOMER, Emin_0551, MetaCyc_GHM0_575_MONOMER, MetaCyc_GHM0_735_MONOMER, MetaCyc_GHM0_25_MONOMER